SRR9275525.asm1 (Gibbons-Lab/2021_microbiome_course_data): Amino Acid Metabolism
Organism: an organism or community that the file does not name
41 reactions and 23 genes.
The model file names no subsystems; reactions are grouped by the subsystem or pathway that their identifiers have in BiGG, VMH, KEGG or MetaCyc, so a group may be only a fragment of its pathway.

reaction | equation | compartment | EC | gene rule | PMID
2ACLMM: 2-Acetolactate methylmutase | (S)-2-Acetolactate -> 2-Oxo-3-hydroxyisovalerate | cytosol | - | k141_29_5 | -
KARA4: (R)-2,3-Dihydroxy-3-methylbutanoate:NADP+ oxidoreductase | (R)-2,3-Dihydroxy-3-methylbutanoate + NADP+ <-> 2-Oxo-3-hydroxyisovalerate + H+ + NADPH | cytosol | - | k141_29_5 | -
2MBALDH: 2 methylbutanal dehydrogenase acid forming | 2 methylbutyraldehyde + H2O + NAD+ <-> 2 methyl butanoic acid + 2 H+ + NADH | cytosol | - | - | -
ACLS_b: Acetolactate synthase | (S)-2-Acetolactate + Thiamine diphosphate <-> Hydroxy ethyl Thiamin diphosphate + Pyruvate | cytosol | 2.2.1.6 | - | -
ACSERHS: O3-Acetyl-L-serine acetate-lyase (adding hydrogen sulfide) | O-Acetyl-L-serine + Reduced thioredoxin + Thiosulfate -> Acetate + L-Cysteine + Sulfite + Oxidized thioredoxin + H+ | cytosol | - | k141_17_186 | -
ASPTA4: Aspartate transaminase | 2-Oxoglutarate + L-Cysteine -> L-Glutamate + Mercaptopyruvate | cytosol | - | k141_14_162 | -
AMPEP5: Aminopeptidase | Ala L glu L + H2O <-> L-Alanine + L-Glutamate | cytosol | - | k141_33_107 | -
ALAD_L: L-alanine dehydrogenase | L-Alanine + H2O + NAD+ -> H+ + NADH + Ammonium + Pyruvate | cytosol | 1.4.1.1 | k141_15_91 | -
AMPEP13: Aminopeptidase | Ala L asp L + H2O <-> L-Alanine + L-Aspartate | cytosol | - | k141_33_107 | -
AMPEP14: Aminopeptidase | H2O + H+ + Met L ala L C8H16N2O3S <-> L-Alanine + L-Methionine | cytosol | - | k141_33_107 | -
AMPEP10: Aminopeptidase | Gly asp L + H2O <-> L-Aspartate + Glycine | cytosol | - | k141_33_107 | -
ARGSS2: Argininosuccinate synthase, reversible | L-Aspartate + ATP + L-Citrulline -> AMP + N(omega)-(L-Arginino)succinate + Diphosphate + H+ | cytosol | - | k141_28_33 | -
AMPEP1: Aminopeptidase | Gly asn L + H2O <-> L-Asparagine + Glycine | cytosol | - | k141_33_107 | -
AMPEP8: Aminopeptidase | Gly glu L + H2O <-> L-Glutamate + Glycine | cytosol | - | k141_33_107 | -
ORNTAC: Ornithine transacetylase | N2-Acetyl-L-ornithine + L-Glutamate <-> N-Acetyl-L-glutamate + Ornithine | cytosol | 2.3.1.35 | k141_28_38 | -
OCBT_2: Ornithine carbamoyltransferase | Carbamoyl phosphate + Ornithine <-> L-Citrulline + H+ + Phosphate | cytosol | - | k141_28_35 | -
AMPEP11: Aminopeptidase | Gly pro L C7H12N2O3 + H2O -> Glycine + H+ + L-Proline | cytosol | - | k141_33_107 | -
AMPEP15: Aminopeptidase | H2O + Proline-histidine-glutamine tripeptide -> L-Glutamate + L-Histidine + L-Proline | cytosol | - | k141_33_107 | -
AMPEP18: Aminopeptidase | H2O + Serine-glutamine-glycine tripeptide -> L-Glutamate + Glycine + L-Serine | cytosol | - | k141_33_107 | -
CBPS_1: Carbamoyl-phosphate synthase (glutamine-hydrolysing) | 2 ATP + L-Glutamine + H2O + Bicarbonate -> 2 ADP + Carbamoyl phosphate + L-Glutamate + 2 H+ + Phosphate | cytosol | - | k141_17_137 and k141_17_138 | -
CHORS_1: Chorismate synthase | 5-O-(1-Carboxyvinyl)-3-phosphoshikimate -> Chorismate + Phosphate | cytosol | - | k141_15_112 | -
CYSGL: Cystathionine gamma-lyase | O-Acetyl-L-serine + L-Homocysteine -> Acetate + L-Cystathionine + H+ | cytosol | - | k141_17_185 | -
DHQS_2: 3-dehydroquinate synthase | 2-Dehydro-3-deoxy-D-arabino-heptonate 7-phosphate -> 3-Dehydroquinate + Phosphate | cytosol | - | k141_15_111 | -
HSK_2: Homoserine kinase | ATP + L-Homoserine -> ADP + O-Phospho-L-homoserine + H+ | cytosol | - | k141_18_34 | -
IPMD_1: 3-isopropylmalate dehydrogenase | 3-Carboxy-2-hydroxy-4-methylpentanoate + NAD+ -> (2S)-2-isopropyl-3-oxosuccinate + H+ + NADH | cytosol | - | k141_8_21 | -
IPMD2: (2S)-2-isopropyl-3-oxosuccinate decarboxylation (spontaneous) | (2S)-2-isopropyl-3-oxosuccinate + H+ -> 4-Methyl-2-oxopentanoate + CO2 | cytosol | - | - | -
LHISO: L-Histidinol NAD oxidoreductase | L-Histidinol + NAD+ -> H+ + L-Histidinal + NADH | cytosol | - | k141_33_60 | -
LHIST: L-Histidinal NAD oxidoreductase | H2O + L-Histidinal + NAD+ -> 2 H+ + L-Histidine + NADH | cytosol | - | k141_33_60 | -
MHPGLUT2: 5-methyltetrahydropteroyltriglutamate methyltransferase | S-Adenosyl-L-homocysteine + H+ + 5 Methyltetrahydropteroyltri L glutamate C25H36N8O12 <-> S-Adenosyl-L-methionine + Tetrahydropteroyltri L glutamate C24H34N8O12 | cytosol | - | k141_15_57 | -
PLPS: Pyridoxal-5-phosphate synthase | Glyceraldehyde 3-phosphate + L-Glutamine + Alpha-D-Ribose 5-phosphate -> L-Glutamate + 3 H2O + H+ + Phosphate + Pyridoxal 5'-phosphate | cytosol | - | k141_18_25 and k141_18_26 | -
PLPS_1: Pyridoxal-5-phosphate synthase | Glyceraldehyde 3-phosphate + L-Glutamine + D-Ribulose 5-phosphate -> L-Glutamate + 3 H2O + H+ + Phosphate + Pyridoxal 5'-phosphate | cytosol | - | k141_18_25 and k141_18_26 | -
PRATPP_1: Phosphoribosyl-ATP pyrophosphatase | H2O + 1-(5-Phosphoribosyl)-ATP -> Diphosphate + 1-(5-Phosphoribosyl)-AMP + H+ | cytosol | - | k141_15_24 | -
PTAILE: 2 oxobutanoyl coa phosphotransacetylation | 2-Methylbutanoyl-CoA + Phosphate -> 2 methylbutanoyl p + CoA | cytosol | - | k141_15_129 | -
ACKILE: 2 methylbutanoyl p acyl kinase | 2 methylbutanoyl p + ADP -> 2 methyl butanoic acid + ATP | cytosol | - | k141_15_128 | -
PTALEU: Isovaleryl coa phosphotransacetylation | Isovaleryl-CoA + Phosphate -> CoA + Isovaleryl phosphate | cytosol | - | k141_15_129 | -
ACKLEU: Isovaleryl p acyl kinase | ADP + Isovaleryl phosphate -> 3 methylbutanoic acid + ATP | cytosol | - | k141_15_128 | -
PTAVAL: Isobutyryl phosphotransacetylase | Isobutyryl-CoA + Phosphate -> CoA + Isobutyryl phosphate | cytosol | - | k141_15_129 | -
ACKVAL: Isobutyryl p acyl kinase | ADP + Isobutyryl phosphate -> 2 methylpropanoic acid + ATP | cytosol | - | k141_15_128 | -
2MPAt6: 2 methylpropanoic acid transport H symport | 2 methylpropanoic acid [cytosol] + H+ [cytosol] <-> 2 methylpropanoic acid [extracellular space] + H+ [extracellular space] | several | - | - | -
PTHRP: Phospho-threonine phosphatase | H2O + L-Threonine O-3-phosphate <-> Phosphate + L-Threonine | cytosol | - | k141_29_44 | -
PHPYROX: Phenylpyruvate oxidation chemical | O2 + Phenylpyruvate -> Benzaldehyde + H+ + Oxalate | cytosol | - | - | -

Genes: k141_29_5, k141_15_128, k141_17_186, k141_15_91, k141_33_107, k141_28_33, k141_14_162, k141_17_137, k141_17_138, k141_15_112, k141_17_185, k141_15_111, k141_18_34, k141_8_21, k141_33_60, k141_15_57, k141_28_35, k141_28_38, k141_18_25, k141_18_26, k141_15_24, k141_15_129, k141_29_44